L-histidine degradation I in Acidaminococcus intestini
Subsystem of Generated by homology with MetaCyc database (JunGeng/Microbiota-D3), a genome-scale metabolic model of Acidaminococcus intestini. It holds 3 reactions and 4 genes.

1. histidase (HISTIDINE-AMMONIA-LYASE-RXN), EC 4.3.1.3
   L-histidine → ammonium + urocanate  (system)
   Genes: NQ562_RS00925 [WP_009016139.1] or hutH [WP_014128085.1]
   Rhea 21233; KEGG R01168

2. urocanase (UROCANATE-HYDRATASE-RXN), EC 4.2.1.49
   urocanate + H2O → 4-imidazolone-5-propanoate  (system)
   Genes: NQ562_RS00940 [WP_009016136.1]
   Rhea 13103; KEGG R02914

3. imidazolone-5-propionate hydrolase;imidazole propionase;imidazolonepropionase (IMIDAZOLONEPROPIONASE-RXN), EC 3.5.2.7
   4-imidazolone-5-propanoate + H2O → N-formimino-L-glutamate  (system)
   Genes: hutI [WP_009016135.1]
   Evidence: PMID 16990261
   Rhea 23663; KEGG R02288

Genes: hutI, NQ562_RS00925, hutH, NQ562_RS00940